AGORA2 Enterococcus faecalis HH22: Pyrimidine synthesis
Organism: Enterococcus faecalis HH22
22 reactions and 18 genes.

- 2 ATP + L-glutamine + Water + Bicarbonate -> 2 ADP + Carbamoyl phosphate + L-glutamate + 2 proton + hydrogenphosphate in the cytosol. Carbamoyl-Phosphate Synthase (Glutamine-Hydrolysing) (EC 6.3.5.5), encoded by 491075.3.559_1.peg or 491075.3.560_1.peg or 491075.3.561_4.peg. Rhea 18636; KEGG R00575; MetaNetX MNXR96485.
- L-aspartate + Carbamoyl phosphate -> N-Carbamoyl-L-aspartate + proton + hydrogenphosphate in the cytosol. aspartate carbamoyltransferase (EC 2.1.3.2), encoded by 491075.3.563_5.peg. Rhea 20016; KEGG R01397; MetaNetX MNXR96080.
- (S)-dihydroorotate + Water <-> N-Carbamoyl-L-aspartate + proton in the cytosol. Dihydroorotase (EC 3.5.2.3), encoded by 491075.3.562_6.peg. Rhea 24299; KEGG R01993; MetaNetX MNXR97428.
- ATP + L-glutamine + Water + UTP -> ADP + CTP + L-glutamate + 2 proton + hydrogenphosphate in the cytosol. CTP Synthase (Glutamine) (EC 6.3.4.2), encoded by 491075.3.735_19.peg. Rhea 26429; KEGG R00573; MetaNetX MNXR96945.
- (S)-dihydroorotate + Fumarate -> Orotate + Succinate in the cytosol. Fumarate dependent DHORD (EC 1.3.98.1), encoded by 491075.3.1242_8.peg or 491075.3.2587_9.peg.
- Orotate + 5-Phospho-alpha-D-ribose 1-diphosphate -> Orotidine 5-phosphate + Diphosphate in the cytosol. Orotidine-5-phosphate pyrophosphate phosphoribosyltransferase (EC 2.4.2.10), encoded by 491075.3.552_13.peg. MetaNetX MNXR69599.
- proton + Orotidine 5-phosphate -> Carbon dioxide + UMP in the cytosol. Orotidine-5-Phosphate Decarboxylase (EC 4.1.1.23), encoded by 491075.3.553_14.peg or 491075.3.556_14.peg. Rhea 11599; KEGG R00965; MetaNetX MNXR102190.
- ATP + Uridine -> ADP + proton + UMP in the cytosol. Uridine Kinase (ATP:Uridine) (EC 2.7.1.213, 2.7.1.48), encoded by UKU_RS10100. KEGG R00964; MetaNetX MNXR105162.
- Cytidine + dCTP -> CMP + dCDP + proton in the cytosol. cytidine kinase (dCTP:Cytidine) (EC 2.7.1.48), encoded by UKU_RS10100. MetaNetX MNXR73903.
- Cytidine + dUTP -> CMP + dUDP + proton in the cytosol. cytidine kinase (dUTP:Cytidine) (EC 2.7.1.48), encoded by UKU_RS10100. MetaNetX MNXR73904.
- Cytidine + dATP -> CMP + dADP + proton in the cytosol. cytidine kinase (dATP:Cytidine) (EC 2.7.1.48), encoded by UKU_RS10100. MetaNetX MNXR59265.
- Cytidine + dGTP -> CMP + dGDP + proton in the cytosol. cytidine kinase (dGTP:Cytidine) (EC 2.7.1.48), encoded by UKU_RS10100. MetaNetX MNXR73843.
- Cytidine + dTTP -> CMP + dTDP + proton in the cytosol. cytidine kinase (dTTP:Cytidine) (EC 2.7.1.48), encoded by UKU_RS10100. MetaNetX MNXR73844.
- GTP + Uridine -> GDP + proton + UMP in the cytosol. uridine kinase (GTP:Uridine) (EC 2.7.1.48), encoded by UKU_RS10100. KEGG R00968; MetaNetX MNXR105163.
- ITP(3-) + Uridine -> proton + IDP(3-) + UMP in the cytosol. uridine kinase (ITP:Uridine) (EC 2.7.1.48), encoded by UKU_RS10100. KEGG R00970; MetaNetX MNXR105164.
- Uridine + UTP -> proton + UDP + UMP in the cytosol. uridine kinase (UTP:Uridine) (EC 2.7.1.48), encoded by UKU_RS10100. MetaNetX MNXR73712.
- dCTP + Uridine -> dCDP + proton + UMP in the cytosol. uridine kinase (dCTP:Uridine) (EC 2.7.1.48), encoded by UKU_RS10100. MetaNetX MNXR73895.
- dUTP + Uridine -> dUDP + proton + UMP in the cytosol. uridine kinase (dUTP:Uridine) (EC 2.7.1.48), encoded by UKU_RS10100. MetaNetX MNXR73896.
- dATP + Uridine -> dADP + proton + UMP in the cytosol. uridine kinase (dATP:Uridine) (EC 2.7.1.48), encoded by UKU_RS10100. MetaNetX MNXR59266.
- dGTP + Uridine -> dGDP + proton + UMP in the cytosol. uridine kinase (dGTP:Uridine) (EC 2.7.1.48), encoded by UKU_RS10100. MetaNetX MNXR73814.
- dTTP + Uridine -> dTDP + proton + UMP in the cytosol. uridine kinase (dTTP:Uridine) (EC 2.7.1.48), encoded by UKU_RS10100. MetaNetX MNXR73845.
- alpha-D-Ribose 5-phosphate + uracil <-> Water + Pseudouridine 5-phosphate in the cytosol. yUMP synthetase (EC 4.2.1.70), encoded by (UKU_RS12415 and (UKU_RS05010 or UKU_RS05715)) or unknown genes and UKU_RS14505 and UKU_RS13640 and UKU_RS09365 and unknown gene). MetaNetX MNXR70083.

Genes: 491075.3.563_5.peg, 491075.3.559_1.peg, 491075.3.560_1.peg, 491075.3.561_4.peg, 491075.3.735_19.peg, 491075.3.1242_8.peg, 491075.3.2587_9.peg, 491075.3.562_6.peg, 491075.3.553_14.peg, 491075.3.556_14.peg, 491075.3.552_13.peg, UKU_RS10100, UKU_RS12415, UKU_RS05010, UKU_RS05715, UKU_RS14505, UKU_RS13640, UKU_RS09365